Cyanoamino acid metabolism in Nocardia terpenica
Subsystem of 455432.5 (emmamglass/ProbioticsAndWomensHealth), a genome-scale metabolic model of Nocardia terpenica. It holds 5 reactions and 13 genes.
The model file names no subsystems; reactions are grouped by the subsystem or pathway that their identifiers have in BiGG, VMH, KEGG or MetaCyc, so a group may be only a fragment of its pathway.
Identifiers like ntp:CRH09_29390 are KEGG genes, often of other species, which seem to stand in for this genome's matching genes.

- H2O + (R)-Prunasin ⇌ Mandelonitrile + ALPHA-D-GLUCOSE in the cytosol. (R)-Prunasin beta-D-glucohydrolase (EC 3.2.1.118), encoded by ntp:CRH09_29390 or lsol:GOY17_02755 or nah:F5544_17530 or noa:BKM31_32915 or ntp:CRH09_16080 or now:GBF35_11770 or ntp:CRH09_34470 or ntp:CRH09_20875 or mfol:DXT68_14260.
- (R)-Prunasin + ALPHA-D-GLUCOSE ⇌ (R)-Amygdalin + H2O in the cytosol. amygdalin beta-glucosidase (EC 3.2.1.117), encoded by ntp:CRH09_29390 or lsol:GOY17_02755 or nah:F5544_17530 or noa:BKM31_32915 or ntp:CRH09_16080 or now:GBF35_11770 or ntp:CRH09_34470 or ntp:CRH09_20875 or mfol:DXT68_14260.
- L-3-Cyanoalanine + L-Glutamate ⇌ gamma-Glutamyl-beta-cyanoalanine + H2O in the cytosol. (5-Glutamyl)-peptide:amino-acid 5-glutamyltransferase (EC 2.3.2.2), encoded by ntp:CRH09_22310 or ntp:CRH09_27780 or amd:AMED_0106.
- alpha-Aminopropiononitrile + 2 H2O + H+ ⇌ NH3 + D-Alanine in the cytosol. alpha-Aminopropiononitrile aminohydrolase (EC 3.5.5.1), encoded by ntp:CRH09_29555.
- 4-Amino-4-cyanobutanoic acid + 2 H2O ⇌ NH3 + D-Glutamate in the cytosol. gamma-Amino-gamma-cyanobutanoate aminohydrolase (EC 3.5.5.1), encoded by ntp:CRH09_29555.